A KEGG organism pathway
Organism: Orrella marina (Prokaryotes > Bacteria > Betaproteobacteria > Orrella)
Genes are placed on KEGG's reference pathway by orthology. The organism may not use every step.

Reaction sequence 1:
1) D-Fructose 6-phosphate => D-Glucosamine 6-phosphate. L-Glutamine + D-Fructose 6-phosphate <=> L-Glutamate + D-Glucosamine 6-phosphate (R00768, EC 2.6.1.16). Catalysed by glutamine---fructose-6-phosphate transaminase (isomerizing): glmS (DBV39_15625).
2) D-Glucosamine 6-phosphate => alpha-D-Glucosamine 1-phosphate. alpha-D-Glucosamine 1-phosphate <=> D-Glucosamine 6-phosphate (R02060, EC 5.4.2.10). Catalysed by phosphoglucosamine mutase: DBV39_17970.
3) alpha-D-Glucosamine 1-phosphate => N-Acetyl-alpha-D-glucosamine 1-phosphate. Acetyl-CoA + alpha-D-Glucosamine 1-phosphate <=> CoA + N-Acetyl-alpha-D-glucosamine 1-phosphate (R05332, EC 2.3.1.157). Catalysed by bifunctional UDP-N-acetylglucosamine pyrophosphorylase / glucosamine-1-phosphate N-acetyltransferase: glmU (DBV39_15610).
4) N-Acetyl-alpha-D-glucosamine 1-phosphate => UDP-N-acetyl-alpha-D-glucosamine. UTP + N-Acetyl-alpha-D-glucosamine 1-phosphate <=> Diphosphate + UDP-N-acetyl-alpha-D-glucosamine (R00416, EC 2.7.7.23). Catalysed by bifunctional UDP-N-acetylglucosamine pyrophosphorylase / glucosamine-1-phosphate N-acetyltransferase: glmU.
5) UDP-N-acetyl-alpha-D-glucosamine => UDP-N-acetyl-3-(1-carboxyvinyl)-D-glucosamine. Phosphoenolpyruvate + UDP-N-acetyl-alpha-D-glucosamine <=> UDP-N-acetyl-3-(1-carboxyvinyl)-D-glucosamine + Orthophosphate (R00660, EC 2.5.1.7). Catalysed by UDP-N-acetylglucosamine 1-carboxyvinyltransferase: murA (DBV39_15475).
6) UDP-N-acetyl-3-(1-carboxyvinyl)-D-glucosamine => UDP-N-acetylmuramate. UDP-N-acetylmuramate + NAD+ <=> UDP-N-acetyl-3-(1-carboxyvinyl)-D-glucosamine + NADH + H+ (R03191, EC 1.3.1.98). Catalysed by UDP-N-acetylmuramate dehydrogenase: DBV39_11160. Alternatively: UDP-N-acetylmuramate + NADP+ <=> UDP-N-acetyl-3-(1-carboxyvinyl)-D-glucosamine + NADPH + H+ (R03192, EC 1.3.1.98). Catalysed by UDP-N-acetylmuramate dehydrogenase: DBV39_11160.

Reaction sequence 2:
1) Sedoheptulose 7-phosphate <=> D-glycero-beta-D-manno-Heptose 7-phosphate (R05645, EC 5.3.1.28). Catalysed by D-sedoheptulose 7-phosphate isomerase: DBV39_16095.
2) D-glycero-beta-D-manno-Heptose 7-phosphate => D-glycero-beta-D-manno-Heptose 1,7-bisphosphate. ATP + D-glycero-beta-D-manno-Heptose 7-phosphate <=> ADP + D-glycero-beta-D-manno-Heptose 1,7-bisphosphate (R05646, EC 2.7.1.167). Catalysed by D-glycero-beta-D-manno-heptose-7-phosphate kinase: rfaE1 (DBV39_10285).
3) D-glycero-beta-D-manno-Heptose 1,7-bisphosphate => D-glycero-beta-D-manno-Heptose 1-phosphate. D-glycero-beta-D-manno-Heptose 1,7-bisphosphate + H2O <=> D-glycero-beta-D-manno-Heptose 1-phosphate + Orthophosphate (R05647, EC 3.1.3.82). Catalysed by D-glycero-D-manno-heptose 1,7-bisphosphate phosphatase: DBV39_17730.
4) D-glycero-beta-D-manno-Heptose 1-phosphate => ADP-D-glycero-beta-D-manno-heptose. ATP + D-glycero-beta-D-manno-Heptose 1-phosphate <=> Diphosphate + ADP-D-glycero-beta-D-manno-heptose (R05644, EC 2.7.7.70). Catalysed by D-glycero-beta-D-manno-heptose 1-phosphate adenylyltransferase: rfaE2 (DBV39_13060).
5) ADP-D-glycero-beta-D-manno-heptose <=> ADP-L-glycero-beta-D-manno-heptose (R05176, EC 5.1.3.20). Catalysed by ADP-L-glycero-D-manno-heptose 6-epimerase: rfaD (DBV39_10280).

Reaction sequence 3:
1) D-Ribulose 5-phosphate => D-Arabinose 5-phosphate. D-Arabinose 5-phosphate <=> D-Ribulose 5-phosphate (R01530, EC 5.3.1.13). Catalysed by arabinose-5-phosphate isomerase: DBV39_13145.
2) D-Arabinose 5-phosphate => 3-Deoxy-D-manno-octulosonate 8-phosphate. 3-Deoxy-D-manno-octulosonate 8-phosphate + Orthophosphate <=> Phosphoenolpyruvate + D-Arabinose 5-phosphate + H2O (R03254, EC 2.5.1.55). Catalysed by 2-dehydro-3-deoxyphosphooctonate aldolase (KDO 8-P synthase): DBV39_08595.
3) 3-Deoxy-D-manno-octulosonate 8-phosphate => 3-Deoxy-D-manno-octulosonate. 3-Deoxy-D-manno-octulosonate 8-phosphate + H2O <=> 3-Deoxy-D-manno-octulosonate + Orthophosphate (R03350, EC 3.1.3.45). Catalysed by 3-deoxy-D-manno-octulosonate 8-phosphate phosphatase (KDO 8-P phosphatase): DBV39_13150.
4) 3-Deoxy-D-manno-octulosonate => CMP-3-deoxy-D-manno-octulosonate. CTP + 3-Deoxy-D-manno-octulosonate <=> Diphosphate + CMP-3-deoxy-D-manno-octulosonate (R03351, EC 2.7.7.38). Catalysed by 3-deoxy-manno-octulosonate cytidylyltransferase (CMP-KDO synthetase): kdsB (DBV39_06185).

Reaction sequence 4:
1) D-Glucose 1-phosphate => dTDP-glucose. dTTP + D-Glucose 1-phosphate <=> Diphosphate + dTDP-glucose (R02328, EC 2.7.7.24). Catalysed by glucose-1-phosphate thymidylyltransferase: rfbA (DBV39_16195).
2) dTDP-glucose => dTDP-4-oxo-6-deoxy-D-glucose. dTDP-glucose <=> dTDP-4-oxo-6-deoxy-D-glucose + H2O (R06513, EC 4.2.1.46). Catalysed by dTDP-glucose 4,6-dehydratase: rfbB (DBV39_16200).
3) dTDP-4-oxo-6-deoxy-D-glucose <=> dTDP-4-dehydro-beta-L-rhamnose (R06514, EC 5.1.3.13). Catalysed by dTDP-4-dehydrorhamnose 3,5-epimerase: rfbC (DBV39_04130), rfbC (DBV39_13745).
4) dTDP-4-dehydro-beta-L-rhamnose => dTDP-L-rhamnose. dTDP-L-rhamnose + NADP+ <=> dTDP-4-dehydro-beta-L-rhamnose + NADPH + H+ (R02777, EC 1.1.1.133). Catalysed by dTDP-4-dehydrorhamnose reductase: rfbD (DBV39_13725).

Reaction sequence 5:
1) 1,6-Anhydro-N-acetyl-beta-muramate => N-Acetylmuramic acid 6-phosphate. ATP + 1,6-Anhydro-N-acetyl-beta-muramate + H2O <=> ADP + N-Acetylmuramic acid 6-phosphate (R12755, EC 2.7.1.170). Catalysed by anhydro-N-acetylmuramic acid kinase: DBV39_17195.
2) N-Acetylmuramic acid 6-phosphate => N-Acetylmuramate. N-Acetylmuramic acid 6-phosphate + H2O <=> N-Acetylmuramate + Orthophosphate (R11785, EC 3.1.3.105). Catalysed by N-acetyl-D-muramate 6-phosphate phosphatase: DBV39_10390.
3) N-Acetylmuramate => N-Acetylmuramic acid alpha-1-phosphate. N-Acetylmuramate + ATP <=> N-Acetylmuramic acid alpha-1-phosphate + ADP (R11024, EC 2.7.1.221). Catalysed by N-acetylmuramate 1-kinase: DBV39_17685.
4) N-Acetylmuramic acid alpha-1-phosphate => UDP-N-acetylmuramate. N-Acetylmuramic acid alpha-1-phosphate + UTP <=> UDP-N-acetylmuramate + Diphosphate (R11025, EC 2.7.7.99). Catalysed by N-acetyl-alpha-D-muramate 1-phosphate uridylyltransferase: DBV39_17680.

Reaction sequence 6:
1) UDP-N-acetyl-alpha-D-glucosamine => UDP-2-acetamido-4-dehydro-2,6-dideoxyglucose. UDP-N-acetyl-alpha-D-glucosamine <=> UDP-2-acetamido-4-dehydro-2,6-dideoxyglucose + H2O (R10266, EC 4.2.1.135). Catalysed by UDP-N-acetylglucosamine 4,6-dehydratase: DBV39_03290.
2) UDP-2-acetamido-4-dehydro-2,6-dideoxyglucose => UDP-2-acetamido-2,6-dideoxy-alpha-D-glucose. UDP-2-acetamido-4-dehydro-2,6-dideoxyglucose + NADPH + H+ <=> UDP-2-acetamido-2,6-dideoxy-alpha-D-glucose + NADP+ (R12556, EC 1.1.1.426). Catalysed by UDP-N-acetyl-alpha-D-quinovosamine dehydrogenase: DBV39_16120. Alternatively: UDP-2-acetamido-4-dehydro-2,6-dideoxyglucose + NADH + H+ <=> UDP-2-acetamido-2,6-dideoxy-alpha-D-glucose + NAD+ (R12760, EC 1.1.1.426). Catalysed by UDP-N-acetyl-alpha-D-quinovosamine dehydrogenase: DBV39_16120.

Reaction sequence 7:
1) GDP-mannose => GDP-4-dehydro-6-deoxy-D-mannose. GDP-mannose <=> GDP-4-dehydro-6-deoxy-D-mannose + H2O (R00888, EC 4.2.1.47). Catalysed by GDPmannose 4,6-dehydratase: gmd (DBV39_04085).
2) GDP-4-dehydro-6-deoxy-D-mannose => GDP-L-fucose. GDP-L-fucose + NADP+ <=> GDP-4-dehydro-6-deoxy-D-mannose + NADPH + H+ (R05692, EC 1.1.1.271). Catalysed by GDP-L-fucose synthase: DBV39_04090, DBV39_10670.

Reaction sequence 8:
1) UDP-glucose => UDP-glucuronate. UDP-glucose + H2O + 2 NAD+ <=> UDP-glucuronate + 2 NADH + 2 H+ (R00286, EC 1.1.1.22). Catalysed by UDPglucose 6-dehydrogenase: DBV39_01260, DBV39_04155, DBV39_04175, DBV39_16170.
2) UDP-glucuronate <=> UDP-D-galacturonate (R01385, EC 5.1.3.6). Catalysed by UDP-glucuronate 4-epimerase: DBV39_16165.

Reaction sequence 9:
1) UDP-N-acetyl-alpha-D-glucosamine <=> UDP-N-acetyl-D-mannosamine (R00420, EC 5.1.3.14). Catalysed by UDP-N-acetylglucosamine 2-epimerase (non-hydrolysing): DBV39_01225.
2) UDP-N-acetyl-D-mannosamine => UDP-N-acetyl-D-mannosaminouronate. UDP-N-acetyl-D-mannosamine + 2 NAD+ + H2O <=> UDP-N-acetyl-D-mannosaminouronate + 2 NADH + 2 H+ (R03317, EC 1.1.1.336). Catalysed by UDP-N-acetyl-D-mannosaminuronic acid dehydrogenase: DBV39_01230, DBV39_10665.

Reaction sequence 10 (genes listed for only part of it):
1) D-Glucose 1-phosphate => CDP-glucose. CTP + D-Glucose 1-phosphate <=> Diphosphate + CDP-glucose (R00956, EC 2.7.7.33). Catalysed by glucose-1-phosphate cytidylyltransferase: rfbF (DBV39_04145).
2) CDP-glucose => CDP-4-dehydro-6-deoxy-D-glucose. CDP-glucose <=> CDP-4-dehydro-6-deoxy-D-glucose + H2O (R02426, EC 4.2.1.45). Catalysed by CDP-glucose 4,6-dehydratase: rfbG (DBV39_04140).
3) CDP-4-dehydro-6-deoxy-D-glucose => CDP-4-dehydro-3,6-dideoxy-D-glucose. CDP-4-dehydro-3,6-dideoxy-D-glucose + NAD+ + H2O <=> CDP-4-dehydro-6-deoxy-D-glucose + NADH + H+ (R03391, EC 1.17.1.1). Catalysed by CDP-4-dehydro-6-deoxyglucose reductase, E3: DBV39_04150, DBV39_07150; CDP-4-dehydro-6-deoxyglucose reductase, E1: DBV39_04135. Alternatively: CDP-4-dehydro-3,6-dideoxy-D-glucose + NADP+ + H2O <=> CDP-4-dehydro-6-deoxy-D-glucose + NADPH + H+ (R03392, EC 1.17.1.1). Catalysed by CDP-4-dehydro-6-deoxyglucose reductase, E3: DBV39_04150, DBV39_07150; CDP-4-dehydro-6-deoxyglucose reductase, E1: DBV39_04135.
4) CDP-4-dehydro-3,6-dideoxy-D-glucose => CDP-3,6-dideoxy-D-glucose. Reaction R04265. No gene is listed for this step.
5) CDP-3,6-dideoxy-D-glucose => CDP-3,6-dideoxy-D-mannose. Reaction R04266. No gene is listed for this step.

Reaction sequence 11 (genes listed for only part of it):
1) D-Fructose 6-phosphate <=> D-Mannose 6-phosphate. D-Mannose 6-phosphate <=> D-Fructose 6-phosphate (R00772, EC 5.3.1.8). Catalysed by mannose-1-phosphate guanylyltransferase / mannose-6-phosphate isomerase: DBV39_13765.
2) D-Mannose 6-phosphate => D-Mannose 1-phosphate. Reaction R01818. No gene is listed for this step.
3) D-Mannose 1-phosphate => GDP-mannose. GTP + D-Mannose 1-phosphate <=> Diphosphate + GDP-mannose (R00885, EC 2.7.7.13). Catalysed by mannose-1-phosphate guanylyltransferase / mannose-6-phosphate isomerase: DBV39_13765.
4) GDP-mannose => GDP-4-dehydro-6-deoxy-D-mannose. Reaction R00888 (gmd), as in step 1 of reaction sequence 7.
5) GDP-4-dehydro-6-deoxy-D-mannose => GDP-4-amino-4,6-dideoxy-alpha-D-mannose. Reaction R10460. No gene is listed for this step.

Reaction sequence 12 (genes listed for only part of it):
1) UDP-N-acetyl-alpha-D-glucosamine => UDP-2-acetamido-2,6-dideoxy-beta-L-arabino-hexos-4-ulose. UDP-N-acetyl-alpha-D-glucosamine <=> UDP-2-acetamido-2,6-dideoxy-beta-L-arabino-hexos-4-ulose + H2O (R09697, EC 4.2.1.115). Catalysed by UDP-N-acetylglucosamine 4,6-dehydratase: DBV39_04055.
2) UDP-2-acetamido-2,6-dideoxy-beta-L-arabino-hexos-4-ulose => UDP-2-acetamido-2,6-dideoxy-beta-L-lyxo-4-hexulose. Reaction R12553. No gene is listed for this step.
3) UDP-2-acetamido-2,6-dideoxy-beta-L-lyxo-4-hexulose => UDP-2-acetamido-2,6-dideoxy-beta-L-talose. Reaction R12552. No gene is listed for this step.
4) UDP-2-acetamido-2,6-dideoxy-beta-L-talose <=> UDP-N-acetyl-beta-L-fucosamine (R10676, EC 5.1.3.28). Catalysed by UDP-N-acetyl-L-fucosamine synthase: DBV39_04040.

Reaction sequence 13 (genes listed for only part of it):
1) Sedoheptulose 7-phosphate <=> D-glycero-alpha-D-manno-Heptose 7-phosphate (R09769, EC 5.3.1.28). Catalysed by D-sedoheptulose 7-phosphate isomerase: DBV39_16095.
2) D-glycero-alpha-D-manno-Heptose 7-phosphate => D-glycero-alpha-D-manno-Heptose 1,7-bisphosphate. Reaction R09770. No gene is listed for this step.
3) D-glycero-alpha-D-manno-Heptose 1,7-bisphosphate => D-glycero-alpha-D-manno-Heptose 1-phosphate. D-glycero-alpha-D-manno-Heptose 1,7-bisphosphate + H2O <=> D-glycero-alpha-D-manno-Heptose 1-phosphate + Orthophosphate (R09771, EC 3.1.3.83). Catalysed by D-glycero-D-manno-heptose 1,7-bisphosphate phosphatase: DBV39_17730.
4) D-glycero-alpha-D-manno-Heptose 1-phosphate => GDP-D-glycero-alpha-D-manno-heptose. Reaction R09772. No gene is listed for this step.

Reaction sequence 14 (genes listed for only part of it):
1) UDP-N-acetyl-alpha-D-glucosamine => UDP-N-acetyl-2-amino-2-deoxy-D-glucuronate. UDP-N-acetyl-alpha-D-glucosamine + 2 NAD+ + H2O <=> UDP-N-acetyl-2-amino-2-deoxy-D-glucuronate + 2 NADH + 2 H+ (R00421, EC 1.1.1.136). Catalysed by UDP-N-acetyl-D-glucosamine/UDP-N-acetyl-D-galactosamine dehydrogenase: DBV39_16160.
2) UDP-N-acetyl-2-amino-2-deoxy-D-glucuronate <=> UDP-N-acetyl-D-galactosaminuronic acid. Reaction R08706. No gene is listed for this step.
3) From the substrate of step 1: UDP-N-acetyl-alpha-D-glucosamine <=> UDP-N-acetyl-D-galactosamine. Reaction R00418. No gene is listed for this step.
4) UDP-N-acetyl-D-galactosamine => UDP-N-acetyl-D-galactosaminuronic acid. UDP-N-acetyl-D-galactosamine + 2 NAD+ + H2O <=> UDP-N-acetyl-D-galactosaminuronic acid + 2 NADH + 2 H+ (R06894, EC 1.1.1.-). Catalysed by UDP-N-acetyl-D-glucosamine/UDP-N-acetyl-D-galactosamine dehydrogenase: DBV39_16160.

Further reactions:
  D-Glucose 1-phosphate => UDP-glucose. UTP + D-Glucose 1-phosphate <=> Diphosphate + UDP-glucose (R00289, EC 2.7.7.9). Catalysed by UTP--glucose-1-phosphate uridylyltransferase: galU (DBV39_18270).
  alpha-D-Glucose 6-phosphate <=> D-Fructose 6-phosphate (R13199, EC 5.3.1.9). Catalysed by glucose-6-phosphate isomerase: DBV39_12260.
  N-Acetyl-D-glucosamine => N-Acetyl-alpha-D-glucosamine 1-phosphate. N-Acetyl-D-glucosamine + ATP <=> N-Acetyl-alpha-D-glucosamine 1-phosphate + ADP (R08968, EC 2.7.1.162, 2.7.1.-). Catalysed by N-acetylmuramate 1-kinase: DBV39_17685.
  D-Fructose => D-Fructose 6-phosphate. ATP + D-Fructose <=> ADP + D-Fructose 6-phosphate (R00760, EC 2.7.1.4). Catalysed by fructokinase: DBV39_12905.

The pathway described above: Biosynthesis of nucleotide sugars - Orrella marina
KEGG pathway boz01250
Class: Pathway map

Modules complete in this genome:
  CMP-KDO biosynthesis, ribulose-5P => CMP-KDO (M00063)
  ADP-LDmanHep biosynthesis, sedoheptulose-7P => ADP-LDmanHep (M00064)
  dTDP-L-Rha biosynthesis, Glc-1P => dTDP-L-Rha (M00793)
  UDP-GlcNAc biosynthesis, prokaryotes, Fru-6P => UDP-GlcNAc (M00909)
  UDP-MurNAc biosynthesis, Fru-6P => UDP-MurNAc (M00995)
  GDP-L-Fuc biosynthesis, GDP-Man => GDP-L-Fuc (M01016)
  UDP-GlcA/GalA biosynthesis, UDP-Glc => UDP-GlcA => UDP-GalA (M00999)
  UDP-QuiNAc biosynthesis, UDP-GlcNAc => UDP-QuiNAc (M01009)
  UDP-ManNAcA biosynthesis, UDP-GlcNAc => UDP-ManNAcA (M01014)
  UDP-MurNAc biosynthesis, anhMurNAc => UDP-MurNAc (M00996)
